One subsystem of AGORA 1.03 Listeria monocytogenes 4a L99, a genome-scale metabolic model of Listeria monocytogenes 4a L99: 5 reactions and 9 genes.

1. S Propane 1 2 diol dehydratase
   (S)-propane-1,2-diol -> H2O + Propanal  (cytosol)
   Genes: 565047.3.peg.1152 or 565047.3.peg.1150 or 565047.3.peg.1151

2. Acetoacetyl Coenzyme A:Acetate Coa-Transferase, EC 6.2.1.16
   acetoacetate + ATP + CoA -> Acetoacetyl-CoA + AMP + Diphosphate  (cytosol)
   Genes: 565047.3.peg.376

3. 2-Oxobutanoate formate lyase, EC 2.3.1, 2.3.1.54
   2-Oxobutanoate + CoA -> Formate + Propanoyl-CoA  (cytosol)
   Genes: 565047.3.peg.2000 or 565047.3.peg.1484

4. Phosphate acetyltransferase, EC 2.3.1.222, 2.3.1.8
   phosphate + Propanoyl-CoA -> CoA + Propanoyl phosphate  (cytosol)
   Genes: 565047.3.peg.2193

5. Propionate kinase, EC 2.7.2.15
   ADP + Propanoyl phosphate <-> ATP + propionate  (cytosol)
   Genes: 565047.3.peg.1165 or 565047.3.peg.1660

Genes: 565047.3.peg.1152, 565047.3.peg.1150, 565047.3.peg.1151, 565047.3.peg.376, 565047.3.peg.2000, 565047.3.peg.1484, 565047.3.peg.1165, 565047.3.peg.1660, 565047.3.peg.2193

Subsystem: Propanoate metabolism